Pathway: Degradation of aromatic compounds - Bacillus velezensis YAU B9601-Y2
KEGG pathway bqy01220
Organism: Bacillus velezensis YAU B9601-Y2 (Prokaryotes > Bacteria > Bacilli > Bacillus)
The steps and any description are KEGG's general ones. This genome's genes are matched to them by orthology.
Class: Pathway map

Reactions:
Catechol => 2-Hydroxymuconate semialdehyde. Catechol + Oxygen <=> 2-Hydroxymuconate semialdehyde (R00816, EC 1.13.11.2). Catalysed by catechol 2,3-dioxygenase: yfiE (MUS_0847).
2-Hydroxymuconate <=> gamma-Oxalocrotonate (R03966, EC 5.3.2.6). Catalysed by 4-oxalocrotonate tautomerase: ywhB (MUS_4125).
4-Methylcatechol => 2-Hydroxy-5-methyl-cis,cis-muconic semialdehyde. 4-Methylcatechol + Oxygen <=> 2-Hydroxy-5-methyl-cis,cis-muconic semialdehyde (R05295, EC 1.13.11.2). Catalysed by catechol 2,3-dioxygenase: yfiE.
2-Hydroxy-5-methyl-cis,cis-muconate <=> 2-Oxo-5-methyl-cis-muconate (R05389, EC 5.3.2.6). Catalysed by 4-oxalocrotonate tautomerase: ywhB.
2,3-Dihydroxytoluene => 2-Hydroxy-6-keto-2,4-heptadienoate. 2,3-Dihydroxytoluene + Oxygen <=> 2-Hydroxy-6-keto-2,4-heptadienoate (R04089, EC 1.13.11.2). Catalysed by catechol 2,3-dioxygenase: yfiE.
Phenol => 4-Hydroxybenzoate. 4-Hydroxybenzoate <=> Phenol + CO2 (R01238, EC 4.1.1.61). Catalysed by vanillate/4-hydroxybenzoate decarboxylase subunit C: kpdC (MUS_0341); flavin prenyltransferase: yclB (MUS_0340); vanillate/4-hydroxybenzoate decarboxylase subunit D: kpdD (MUS_0342).
4-Hydroxyphenylacetate => 3,4-Dihydroxyphenylacetate. 4-Hydroxyphenylacetate + Oxygen + NADH + H+ <=> 3,4-Dihydroxyphenylacetate + NAD+ + H2O (R02698, EC 1.14.14.9). Catalysed by 4-hydroxyphenylacetate 3-monooxygenase: yoaI (MUS_0220).
3-Vinylcatechol => 2-Hydroxy-6-oxoocta-2,4,7-trienoate. 3-Vinylcatechol + Oxygen <=> 2-Hydroxy-6-oxoocta-2,4,7-trienoate (R05404, EC 1.13.11.2). Catalysed by catechol 2,3-dioxygenase: yfiE.
1-Hydroxymethylnaphthalene => 1-Naphthaldehyde. 1-Hydroxymethylnaphthalene + NAD+ <=> 1-Naphthaldehyde + NADH + H+ (R06917, EC 1.1.1.1). Catalysed by S-(hydroxymethyl)glutathione dehydrogenase / alcohol dehydrogenase: fdh (MUS_0317), adhB (MUS_0554); alcohol dehydrogenase, propanol-preferring: adh (MUS_2081).
(2-Naphthyl)methanol => 2-Naphthaldehyde. (2-Naphthyl)methanol + NAD+ <=> 2-Naphthaldehyde + NADH + H+ (R06927, EC 1.1.1.1). Catalysed by S-(hydroxymethyl)glutathione dehydrogenase / alcohol dehydrogenase: fdh, adhB; alcohol dehydrogenase, propanol-preferring: adh.
